Ascorbate and aldarate metabolism in Staphylococcus aureus M1
Subsystem of Path2Models BMID000000142327, a genome-scale metabolic model of Staphylococcus aureus M1. It holds 3 reactions and 6 genes.
The model assigns no subsystems; reactions are grouped by the KEGG pathway of their KEGG reaction, so a group may be only a fragment of its pathway. Arrows are two-way because the pipeline did not curate directions.

1. 2,5-dioxopentanoate:NADP+ 5-oxidoreductase, EC 1.2.1.-, 1.2.1.26, 1.2.1.3
   H2O + NADP(+) + 2,5-dioxopentanoate <=> 2 H(+) + 2-oxoglutarate + NADPH  (intracellular)
   Genes: BN843_1730 or BN843_19610 or BN843_21590
   KEGG R00264

2. R07671, EC 2.7.1.69
   ascorbate + Protein N(pi)-phospho-L-histidine <=> Protein histidine + L-ascorbate-6-phosphate  (intracellular)
   Genes: BN843_3350 or BN843_3360 or BN843_3370
   KEGG R07671

3. D-Glucuronolactone:NAD+ oxidoreductase, EC 1.2.1.3
   3 H(+) + NADH(2-) + D-glucarate <=> D-glucurono-6,3-lactone + 2 H2O + NAD(+)  (intracellular)
   Genes: BN843_1730 or BN843_19610 or BN843_21590
   KEGG R02957